Sphingolipid metabolism in Bacteroides cellulosilyticus
Subsystem of 246787.511 (emmamglass/ProbioticsAndWomensHealth), a genome-scale metabolic model of Bacteroides cellulosilyticus. It holds 7 reactions and 84 genes.
The model file names no subsystems; reactions are grouped by the subsystem or pathway that their identifiers have in BiGG, VMH, KEGG or MetaCyc, so a group may be only a fragment of its pathway.
Identifiers like bcel:BcellWH2_02847 are KEGG genes, often of other species, which seem to stand in for this genome's matching genes.

1. Digalactosylceramide galactohydrolase (rxn33707_c), EC 3.2.1.22
   Digalactosylceramide + H2O ⇌ beta D-Galactose + Cerebroside  (cytosol)
   Genes: bcel:BcellWH2_02847 or bcel:BcellWH2_00729 or bcel:BcellWH2_00425 or bcel:BcellWH2_03485 or bcel:BcellWH2_01206 or bvs:BARVI_10620 or fgl:EM308_14155 or bcel:BcellWH2_01331

2. Sulfatide sulfohydrolase (rxn06798_c), EC 3.1.6.1, 3.1.6.8
   Sulfatide + H2O ⇌ Sulfate + H+ + Cerebroside  (cytosol)
   Genes: fbe:FF125_11235 or aalg:AREALGSMS7_03288 or spib:G8759_28460 or bzg:C4H11_08560 or bcel:BcellWH2_01846 or now:GBF35_41150 or phl:KKY_3091 or fib:A6C57_10590 or bip:Bint_1411 or bcel:BcellWH2_01752 or gog:C1280_04490 or agd:FRZ59_12500 or rbc:BN938_1433 or ttf:THTE_0881

3. Acylneuraminyl hydrolase (rxn15443_c), EC 3.2.1.18
   5-acetamido-3,5-dideoxy-D-glycero-beta-D-galacto-non-2-ulopyranosonate + Cerebroside ⇌ GM4 + H2O  (cytosol)
   Genes: erm:EYR00_12930 or muh:HYN43_014575 or roo:G5S37_06950 or grw:FTO74_06220 or mrub:DEO27_014765

4. D-galactosyl-N-acylsphingosine galactohydrolase (rxn15414_c), EC 3.2.1.46
   H2O + Cerebroside ⇌ Ceramide + alpha-D-Galactose  (cytosol)
   Genes: wfu:AXE80_06115

5. D-Glucosyl-N-acylsphingosine glucohydrolase (rxn15218_c), EC 3.2.1.45
   Glucocerebroside + H2O ⇌ Ceramide + ALPHA-D-GLUCOSE  (cytosol)
   Genes: bcel:BcellWH2_02559 or fpsz:AMR72_11265 or bcel:BcellWH2_02157 or pbd:PBOR_02125 or bcel:BcellWH2_01901 or bcel:BcellWH2_02537 or now:GBF35_12415 or bcel:BcellWH2_02722

6. N-Acylsphingosine amidohydrolase (rxn15216_c), EC 3.5.1.23
   H2O + Ceramide ⇌ Sphingoid + Fatty acid  (cytosol)
   Genes: muh:HYN43_000430 or chk:D4L85_32730

7. R06099 (rxn15402_c), EC 3.2.1.23
   LacCer + H2O ⇌ alpha-D-Galactose + Glucocerebroside  (cytosol)
   Genes: bcel:BcellWH2_04483 or bcel:BcellWH2_02541 or psn:Pedsa_3402 or bcel:BcellWH2_03347 or bcel:BcellWH2_02118 or pbt:ING2E5B_2293 or mro:MROS_0565 or pek:FFJ24_013150 or bcel:BcellWH2_02368 or bcel:BcellWH2_01188 or bcel:BcellWH2_04842 or alus:STSP2_02465 or bcel:BcellWH2_03601 or lrs:PX52LOC_03356 or est:DN752_14270 or bcel:BcellWH2_00902 or bcel:BcellWH2_02728 or bcel:BcellWH2_04894 or bcel:BcellWH2_02971 or bcel:BcellWH2_02406 or gma:AciX8_2235 or pbas:SMSP2_00788 or bcel:BcellWH2_04940 or bgd:bgla_1g01550 or tth:TT_P0220 or bcel:BcellWH2_00901 or vbh:CMV30_05015 or vbh:CMV30_06060 or bcel:BcellWH2_02350 or alus:STSP2_02529 or pms:KNP414_06207 or bcel:BcellWH2_02841 or dys:G7050_11075 or coc:Coch_1011 or fls:GLV81_10835 or amu:Amuc_1666 or tep:TepRe1_0750 or bis:DXK01_017405 or bcel:BcellWH2_04834 or bcel:BcellWH2_03602 or sphe:GFH32_12385 or fln:FLA_2999 or bcel:BcellWH2_01648 or bcel:BcellWH2_01292 or bcel:BcellWH2_01162 or sus:Acid_2894

Genes: bcel:BcellWH2_02847, bcel:BcellWH2_00729, bcel:BcellWH2_00425, bcel:BcellWH2_03485, bcel:BcellWH2_01206, bvs:BARVI_10620, fgl:EM308_14155, bcel:BcellWH2_01331, bcel:BcellWH2_02559, fpsz:AMR72_11265, bcel:BcellWH2_02157, pbd:PBOR_02125, bcel:BcellWH2_01901, bcel:BcellWH2_02537, now:GBF35_12415, bcel:BcellWH2_02722, bcel:BcellWH2_04483, bcel:BcellWH2_02541, psn:Pedsa_3402, bcel:BcellWH2_03347, bcel:BcellWH2_02118, pbt:ING2E5B_2293, mro:MROS_0565, pek:FFJ24_013150, bcel:BcellWH2_02368, bcel:BcellWH2_01188, bcel:BcellWH2_04842, alus:STSP2_02465, bcel:BcellWH2_03601, lrs:PX52LOC_03356, est:DN752_14270, bcel:BcellWH2_00902, bcel:BcellWH2_02728, bcel:BcellWH2_04894, bcel:BcellWH2_02971, bcel:BcellWH2_02406, gma:AciX8_2235, pbas:SMSP2_00788, bcel:BcellWH2_04940, bgd:bgla_1g01550, tth:TT_P0220, bcel:BcellWH2_00901, vbh:CMV30_05015, vbh:CMV30_06060, bcel:BcellWH2_02350, alus:STSP2_02529, pms:KNP414_06207, bcel:BcellWH2_02841, dys:G7050_11075, coc:Coch_1011, fls:GLV81_10835, amu:Amuc_1666, tep:TepRe1_0750, bis:DXK01_017405, bcel:BcellWH2_04834, bcel:BcellWH2_03602, sphe:GFH32_12385, fln:FLA_2999, bcel:BcellWH2_01648, bcel:BcellWH2_01292, bcel:BcellWH2_01162, sus:Acid_2894, fbe:FF125_11235, aalg:AREALGSMS7_03288, spib:G8759_28460, bzg:C4H11_08560, bcel:BcellWH2_01846, now:GBF35_41150, phl:KKY_3091, fib:A6C57_10590, bip:Bint_1411, bcel:BcellWH2_01752, gog:C1280_04490, agd:FRZ59_12500, rbc:BN938_1433, ttf:THTE_0881, erm:EYR00_12930, muh:HYN43_014575, roo:G5S37_06950, grw:FTO74_06220, mrub:DEO27_014765, wfu:AXE80_06115, muh:HYN43_000430, chk:D4L85_32730